AGORA2 Bacillus cereus F837: Ascorbate and aldarate metabolism
Organism: Bacillus cereus F837
6 reactions and 6 genes.

reaction | equation | compartment | EC | gene rule | PMID
galactarate dehydratase | D-Galactarate → 5-Dehydro-4-deoxy-D-glucarate + H2O | cytosol | 4.2.1.42 | BCF_RS06055 or WP_001024132.1 or BCF_RS02500 | -
glucarate dehydratase | D-glucarate(2-) → 5-Dehydro-4-deoxy-D-glucarate + H2O | cytosol | 4.2.1.40 | WP_000471988.1 | -
D-glucarate hydro-lyase | D-glucarate(2-) → 2-Dehydro-3-deoxy-D-glucarate + H2O | cytosol | 4.2.1.40 | WP_000471988.1 | -
L-gulono-1,4-lactone oxidase (EC 1.1.3.8) | L-ascorbate + H+ ⇌ L-xylo-Hexulonolactone | cytosol | 1.1.3.8 | BCF_RS03450 | -
L-gulono-1,4-lactone oxidase (EC 1.1.3.8) | L-gulono-1,4-lactone + O2 → Hydrogen peroxide + L-xylo-Hexulonolactone | cytosol | 1.1.3.8 | BCF_RS03450 | -
L-Gulono-1,4-lactone lactonohydrolase | L-gulono-1,4-lactone + H2O ⇌ L-gulonate + H+ | cytosol | - | WP_001254063.1 | -